A KEGG organism pathway
Organism: Diaphorobacter sp. LI3
Projected from a reference pathway through KEGG orthologs, so not all of it need apply to this organism.
Only part of this genome's gene assignments is listed here.

[Reactions]
* 4-Maleylacetoacetate <=> 4-Fumarylacetoacetate (R03181, EC 5.2.1.2). Catalysed by maleylacetoacetate isomerase: maiA (MRB47_11410).

This pathway is Styrene degradation - Diaphorobacter sp. LI3.
KEGG pathway dil00643
Class: Metabolism > Xenobiotics biodegradation and metabolism
